One subsystem of Microcystis_aeruginosa_PCC_9443_net_KBase_model (jackmeersman/ComputationalBiologyResearch), a genome-scale metabolic model of Microcystis aeruginosa PCC 9443: 5 reactions and 3 genes.
The model file names no subsystems; reactions are grouped by the subsystem or pathway that their identifiers have in BiGG, VMH, KEGG or MetaCyc, so a group may be only a fragment of its pathway.

1. L-Isoleucine:2-oxoglutarate aminotransferase, EC 2.6.1.42
   2-Oxoglutarate + L-Isoleucine ⇌ L-Glutamate + 3MOP  (cytosol_0)
   Genes: kb|g.24952.CDS.1914

2. L-Valine:2-oxoglutarate aminotransferase, EC 2.6.1.42, 2.6.1.6
   2-Oxoglutarate + L-Valine ⇌ L-Glutamate + 3-Methyl-2-oxobutanoate  (cytosol_0)
   Genes: kb|g.24952.CDS.1914

3. L-Leucine:2-oxoglutarate aminotransferase, EC 2.6.1.42, 2.6.1.6, 2.6.1.67
   2-Oxoglutarate + L-Leucine ⇌ L-Glutamate + 4MOP  (cytosol_0)
   Genes: kb|g.24952.CDS.1914

4. (2S)-alpha-Leucine 2,3-aminomutase, EC 5.4.3.7
   L-Leucine ⇌ L-beta-Leucine  (cytosol_0)
   Genes: kb|g.24952.CDS.4836

5. acetyl CoA propanoyl CoA 2 C acetyltransferase, EC 2.3.1.16, 2.3.1.9
   Acetyl-CoA + Propionyl-CoA ⇌ CoA + 2-Methylacetoacetyl-CoA  (cytosol_0)
   Genes: kb|g.24952.CDS.3115

Subsystem: Valine, leucine and isoleucine degradation